Pathway: Citrate cycle (TCA cycle) - Sphingomonas sp. R1
KEGG pathway sprr00020
Organism: Sphingomonas sp. R1 (Prokaryotes > Bacteria > Alphaproteobacteria > Sphingomonas)
Projected from a reference pathway through KEGG orthologs, so not all of it need apply to this organism.
Only part of this genome's gene assignments is listed here.
Class: Metabolism > Carbohydrate metabolism

[Citrate cycle, second carbon oxidation, 2-oxoglutarate => oxaloacetate (module M00011, complete in this genome)]
Step 1: 2-Oxoglutarate + Enzyme N6-(lipoyl)lysine => [Dihydrolipoyllysine-residue succinyltransferase] S-succinyldihydrolipoyllysine. 2-Oxoglutarate + Thiamin diphosphate <=> 3-Carboxy-1-hydroxypropyl-ThPP + CO2 (R00621, EC 1.2.4.2). Catalysed by 2-oxoglutarate dehydrogenase E1 component: OIM94_10630. Then: 3-Carboxy-1-hydroxypropyl-ThPP + Enzyme N6-(lipoyl)lysine <=> [Dihydrolipoyllysine-residue succinyltransferase] S-succinyldihydrolipoyllysine + Thiamin diphosphate (R03316, EC 1.2.4.2). Catalysed by 2-oxoglutarate dehydrogenase E1 component: OIM94_10630. Alternatively: 2-Oxoglutarate + Enzyme N6-(lipoyl)lysine <=> [Dihydrolipoyllysine-residue succinyltransferase] S-succinyldihydrolipoyllysine + CO2 (R01700, EC 1.2.4.2). Catalysed by 2-oxoglutarate dehydrogenase E1 component: OIM94_10630.
Step 2: [Dihydrolipoyllysine-residue succinyltransferase] S-succinyldihydrolipoyllysine <=> Succinyl-CoA + Enzyme N6-(dihydrolipoyl)lysine. Succinyl-CoA + Enzyme N6-(dihydrolipoyl)lysine <=> CoA + [Dihydrolipoyllysine-residue succinyltransferase] S-succinyldihydrolipoyllysine (R02570, EC 2.3.1.61). Catalysed by 2-oxoglutarate dehydrogenase E2 component (dihydrolipoamide succinyltransferase): odhB (OIM94_10635).
Step 3: Enzyme N6-(dihydrolipoyl)lysine <=> Enzyme N6-(lipoyl)lysine. Enzyme N6-(dihydrolipoyl)lysine + NAD+ <=> Enzyme N6-(lipoyl)lysine + NADH + H+ (R07618, EC 1.8.1.4). Catalysed by dihydrolipoyl dehydrogenase: lpdA (OIM94_10640), lpdA (OIM94_15990).
Step 4: Succinyl-CoA <=> Succinate. ATP + Succinate + CoA <=> ADP + Orthophosphate + Succinyl-CoA (R00405, EC 6.2.1.5). Catalysed by succinyl-CoA synthetase alpha subunit: sucD (OIM94_10625); succinyl-CoA synthetase beta subunit: sucC (OIM94_11970).
Step 5: Succinate <=> Fumarate. Quinone + Succinate <=> Hydroquinone + Fumarate (R02164, EC 1.3.5.1). Catalysed by succinate dehydrogenase flavoprotein subunit: sdhA (OIM94_09545); succinate dehydrogenase cytochrome b subunit: sdhC (OIM94_09535); succinate dehydrogenase membrane anchor subunit: sdhD (OIM94_09540).
Step 6: Fumarate <=> (S)-Malate. (S)-Malate <=> Fumarate + H2O (R01082, EC 4.2.1.2). Catalysed by fumarate hydratase, class II: fumC (OIM94_09135).
Step 7: (S)-Malate <=> Oxaloacetate. (S)-Malate + NAD+ <=> Oxaloacetate + NADH + H+ (R00342, EC 1.1.1.37). Catalysed by malate dehydrogenase: mdh (OIM94_10615).

[Citrate cycle, first carbon oxidation, oxaloacetate => 2-oxoglutarate (module M00010, complete in this genome)]
Step 1: Oxaloacetate + Acetyl-CoA <=> Citrate. Reaction R00351.
Step 2: Citrate <=> Isocitrate. Citrate <=> cis-Aconitate + H2O (R01325, EC 4.2.1.3). Catalysed by aconitate hydratase A / 2-methylisocitrate dehydratase: acnA (OIM94_11105). Then: Isocitrate <=> cis-Aconitate + H2O (R01900, EC 4.2.1.3). Catalysed by aconitate hydratase A / 2-methylisocitrate dehydratase: acnA. Alternatively: Citrate <=> Isocitrate (R01324, EC 4.2.1.3). Catalysed by aconitate hydratase A / 2-methylisocitrate dehydratase: acnA.
Step 3: Isocitrate => 2-Oxoglutarate. Reaction R01899 then R00268 or R00267 or R00709.

[Further reactions]
* Pyruvate + Thiamin diphosphate => 2-(alpha-Hydroxyethyl)thiamine diphosphate. Pyruvate + Thiamin diphosphate <=> 2-(alpha-Hydroxyethyl)thiamine diphosphate + CO2 (R00014, EC 1.2.4.1). Catalysed by pyruvate dehydrogenase E1 component subunit alpha: pdhA (OIM94_04110); pyruvate dehydrogenase E1 component subunit beta: OIM94_04105.
* 2-(alpha-Hydroxyethyl)thiamine diphosphate + Enzyme N6-(lipoyl)lysine <=> [Dihydrolipoyllysine-residue acetyltransferase] S-acetyldihydrolipoyllysine + Thiamin diphosphate (R03270, EC 1.2.4.1). Catalysed by pyruvate dehydrogenase E1 component subunit alpha: pdhA; pyruvate dehydrogenase E1 component subunit beta: OIM94_04105.

[Modules complete in this genome]
* Citrate cycle, first carbon oxidation, oxaloacetate => 2-oxoglutarate (M00010)
* Citrate cycle, second carbon oxidation, 2-oxoglutarate => oxaloacetate (M00011)
* Gluconeogenesis, oxaloacetate => fructose-6P (M00003)
